Biosynthesis of secondary metabolites - Candidatus Riesia sp. GBBU
KEGG pathway rig01110
Organism: Candidatus Riesia sp. GBBU (Prokaryotes > Bacteria > Enterobacteria > Riesia)
Projected from a reference pathway through KEGG orthologs, so not all of it need apply to this organism.
Only part of this genome's gene assignments is listed here.
Class: Pathway map

[C5 isoprenoid biosynthesis, non-mevalonate pathway (module M00096, partly present)]
1) D-Glyceraldehyde 3-phosphate + Pyruvate <=> 1-Deoxy-D-xylulose 5-phosphate. Pyruvate + D-Glyceraldehyde 3-phosphate <=> 1-Deoxy-D-xylulose 5-phosphate + CO2 (R05636, EC 2.2.1.7). Catalysed by 1-deoxy-D-xylulose-5-phosphate synthase: AOQ88_00535.
2) 1-Deoxy-D-xylulose 5-phosphate <=> 2-C-Methyl-D-erythritol 4-phosphate. 2-C-Methyl-D-erythritol 4-phosphate + NADP+ <=> 1-Deoxy-D-xylulose 5-phosphate + NADPH + H+ (R05688, EC 1.1.1.267). Catalysed by 1-deoxy-D-xylulose-5-phosphate reductoisomerase: AOQ88_01260.
3) 2-C-Methyl-D-erythritol 4-phosphate <=> 4-(Cytidine 5'-diphospho)-2-C-methyl-D-erythritol. Reaction R05633.
4) 4-(Cytidine 5'-diphospho)-2-C-methyl-D-erythritol <=> 2-Phospho-4-(cytidine 5'-diphospho)-2-C-methyl-D-erythritol. 4-(Cytidine 5'-diphospho)-2-C-methyl-D-erythritol + ATP <=> 2-Phospho-4-(cytidine 5'-diphospho)-2-C-methyl-D-erythritol + ADP (R05634, EC 2.7.1.148). Catalysed by 4-diphosphocytidyl-2-C-methyl-D-erythritol kinase: AOQ88_01765.
5) 2-Phospho-4-(cytidine 5'-diphospho)-2-C-methyl-D-erythritol <=> 2-C-Methyl-D-erythritol 2,4-cyclodiphosphate. Reaction R05637.
6) 2-C-Methyl-D-erythritol 2,4-cyclodiphosphate <=> 1-Hydroxy-2-methyl-2-butenyl 4-diphosphate. 2-C-Methyl-D-erythritol 2,4-cyclodiphosphate + 2 Reduced ferredoxin <=> 1-Hydroxy-2-methyl-2-butenyl 4-diphosphate + H2O + 2 Oxidized ferredoxin (R08689, EC 1.17.7.1). Catalysed by (E)-4-hydroxy-3-methylbut-2-enyl-diphosphate synthase: AOQ88_01160. Alternatively: 1-Hydroxy-2-methyl-2-butenyl 4-diphosphate + H2O + Oxidized flavodoxin <=> 2-C-Methyl-D-erythritol 2,4-cyclodiphosphate + Reduced flavodoxin (R10859, EC 1.17.7.3). Catalysed by (E)-4-hydroxy-3-methylbut-2-enyl-diphosphate synthase: AOQ88_01160.
7) 1-Hydroxy-2-methyl-2-butenyl 4-diphosphate <=> Isopentenyl diphosphate. 1-Hydroxy-2-methyl-2-butenyl 4-diphosphate + 2 Reduced ferredoxin + 2 H+ <=> Isopentenyl diphosphate + 2 Oxidized ferredoxin + H2O (R05884, EC 1.17.7.4). Catalysed by 4-hydroxy-3-methylbut-2-en-1-yl diphosphate reductase: AOQ88_02080, AOQ88_02370.
8) Isopentenyl diphosphate <=> Dimethylallyl diphosphate. Reaction R01123.

[Further reactions]
- L-Glutamate <=> L-Glutamyl-tRNA(Glu). tRNA(Glu) + L-Glutamate + ATP <=> L-Glutamyl-tRNA(Glu) + Diphosphate + AMP (R05578, EC 6.1.1.17). Catalysed by glutamyl-tRNA synthetase: AOQ88_01855.
- Glycine <=> Ammonia. Glycine + Tetrahydrofolate + NAD+ <=> 5,10-Methylenetetrahydrofolate + Ammonia + CO2 + NADH + H+ (R01221, EC 1.4.1.27). Catalysed by dihydrolipoyl dehydrogenase: AOQ88_00325.
- GTP <=> 2,5-Diamino-6-(5-phospho-D-ribosylamino)pyrimidin-4(3H)-one. GTP + 4 H2O <=> Formate + 2,5-Diamino-6-(5-phospho-D-ribosylamino)pyrimidin-4(3H)-one + 2 Orthophosphate (R00425, EC 3.5.4.25). Catalysed by GTP cyclohydrolase II: ribA (AOQ88_00975).
- 2,5-Diamino-6-(5-phospho-D-ribosylamino)pyrimidin-4(3H)-one <=> 5-Amino-6-(5'-phosphoribosylamino)uracil. 2,5-Diamino-6-(5-phospho-D-ribosylamino)pyrimidin-4(3H)-one + H2O <=> 5-Amino-6-(5'-phosphoribosylamino)uracil + Ammonia (R03459, EC 3.5.4.26). Catalysed by diaminohydroxyphosphoribosylaminopyrimidine deaminase / 5-amino-6-(5-phosphoribosylamino)uracil reductase: ribD (AOQ88_00555).
- 5-Amino-6-(5'-phosphoribosylamino)uracil <=> 5-Amino-6-(5'-phospho-D-ribitylamino)uracil. 5-Amino-6-(5'-phospho-D-ribitylamino)uracil + NADP+ <=> 5-Amino-6-(5'-phosphoribosylamino)uracil + NADPH + H+ (R03458, EC 1.1.1.193). Catalysed by diaminohydroxyphosphoribosylaminopyrimidine deaminase / 5-amino-6-(5-phosphoribosylamino)uracil reductase: ribD.
- D-Ribulose 5-phosphate <=> L-3,4-Dihydroxybutan-2-one 4-phosphate. D-Ribulose 5-phosphate <=> L-3,4-Dihydroxybutan-2-one 4-phosphate + Formate (R07281, EC 4.1.99.12). Catalysed by 3,4-dihydroxy 2-butanone 4-phosphate synthase: ribB (AOQ88_01355).
- 5-Amino-6-(1-D-ribitylamino)uracil + L-3,4-Dihydroxybutan-2-one 4-phosphate <=> 6,7-Dimethyl-8-(D-ribityl)lumazine. 5-Amino-6-(1-D-ribitylamino)uracil + L-3,4-Dihydroxybutan-2-one 4-phosphate <=> 6,7-Dimethyl-8-(D-ribityl)lumazine + 2 H2O + Orthophosphate (R04457, EC 2.5.1.78). Catalysed by 6,7-dimethyl-8-ribityllumazine synthase: ribH (AOQ88_00550).
- Riboflavin <=> FMN. ATP + Riboflavin <=> ADP + FMN (R00549, EC 2.7.1.26). Catalysed by riboflavin kinase / FMN adenylyltransferase: AOQ88_02065, AOQ88_02385.
- FMN <=> FAD. ATP + FMN <=> Diphosphate + FAD (R00161, EC 2.7.7.2). Catalysed by riboflavin kinase / FMN adenylyltransferase: AOQ88_02065, AOQ88_02385.
- Anthraniloyl-CoA <=> 2-Methylquinolin-4-ol. Anthraniloyl-CoA + 2 Malonyl-CoA <=> 2-Methylquinolin-4-ol + 3 CO2 + 3 CoA (R12049, EC 2.3.1.-). Catalysed by acyl carrier protein: AOQ88_01430.
- Shikimate <=> Shikimate 3-phosphate. ATP + Shikimate <=> ADP + Shikimate 3-phosphate (R02412, EC 2.7.1.71). Catalysed by shikimate kinase: aroK (AOQ88_02000), aroK (AOQ88_02450).
- 3-Methyl-2-oxobutanoic acid <=> 2-Dehydropantoate. 5,10-Methylenetetrahydrofolate + 3-Methyl-2-oxobutanoic acid + H2O <=> Tetrahydrofolate + 2-Dehydropantoate (R01226, EC 2.1.2.11). Catalysed by 3-methyl-2-oxobutanoate hydroxymethyltransferase: panB (AOQ88_00010).
- (R)-Pantoate + beta-Alanine <=> Pantothenate. ATP + (R)-Pantoate + beta-Alanine <=> AMP + Diphosphate + Pantothenate (R02473, EC 6.3.2.1). Catalysed by pantoate--beta-alanine ligase: AOQ88_00015.
- Phenylpyruvate <=> L-Phenylalanine. L-Phenylalanine + 2-Oxoglutarate <=> Phenylpyruvate + L-Glutamate (R00694, EC 2.6.1.1). Catalysed by aspartate aminotransferase: AOQ88_00635.
- L-Glutamate + L-Cysteine => gamma-L-Glutamyl-L-cysteine. ATP + L-Glutamate + L-Cysteine <=> ADP + Orthophosphate + gamma-L-Glutamyl-L-cysteine (R00894, EC 6.3.2.2). Catalysed by glutamate---cysteine ligase: AOQ88_00075.
- trans,trans-Farnesyl diphosphate <=> di-trans,poly-cis-Undecaprenyl diphosphate. trans,trans-Farnesyl diphosphate + 8 Isopentenyl diphosphate <=> di-trans,poly-cis-Undecaprenyl diphosphate + 8 Diphosphate (R06447, EC 2.5.1.31). Catalysed by undecaprenyl diphosphate synthase: AOQ88_01255.
- Acetyl-CoA <=> Malonyl-CoA. ATP + Acetyl-CoA + HCO3- <=> ADP + Orthophosphate + Malonyl-CoA (R00742, EC 6.4.1.2). Catalysed by acetyl-CoA carboxylase carboxyl transferase subunit alpha: AOQ88_01215.
- Malonyl-CoA <=> Dodecanoyl-[acyl-carrier protein]. Malonyl-CoA + Acetyl-CoA <=> Dodecanoyl-[acyl-carrier protein] (R11671). Catalysed by 3-oxoacyl-[acyl-carrier protein] reductase: fabG (AOQ88_01425); enoyl-[acyl-carrier protein] reductase I: AOQ88_00355.
- L-Aspartate <=> Oxaloacetate. L-Aspartate + 2-Oxoglutarate <=> Oxaloacetate + L-Glutamate (R00355, EC 2.6.1.1). Catalysed by aspartate aminotransferase: AOQ88_00635.
- Pyruvate <=> Acetyl-CoA. Pyruvate + CoA + NAD+ <=> Acetyl-CoA + CO2 + NADH + H+ (R00209, EC 1.2.1.104). Catalysed by pyruvate dehydrogenase E1 component: aceE (AOQ88_00315); dihydrolipoyl dehydrogenase: AOQ88_00325.
- L-Tyrosine <=> 3-(4-Hydroxyphenyl)pyruvate. L-Tyrosine + 2-Oxoglutarate <=> 3-(4-Hydroxyphenyl)pyruvate + L-Glutamate (R00734, EC 2.6.1.1). Catalysed by aspartate aminotransferase: AOQ88_00635.
- Dimethylallyl diphosphate <=> tRNA containing 6-isopentenyladenosine. Dimethylallyl diphosphate + tRNA adenine <=> Diphosphate + tRNA containing 6-isopentenyladenosine (R01122, EC 2.5.1.75). Catalysed by tRNA dimethylallyltransferase: AOQ88_00825.
- Dimethylallyl diphosphate <=> 1-Hydroxy-2-methyl-2-butenyl 4-diphosphate. Dimethylallyl diphosphate + 2 Oxidized ferredoxin + H2O <=> 1-Hydroxy-2-methyl-2-butenyl 4-diphosphate + 2 Reduced ferredoxin + 2 H+ (R08210, EC 1.17.7.4). Catalysed by 4-hydroxy-3-methylbut-2-en-1-yl diphosphate reductase: AOQ88_02080, AOQ88_02370.
- 2-Oxoglutarate <=> Succinyl-CoA. 2-Oxoglutarate + CoA + NAD+ <=> Succinyl-CoA + CO2 + NADH + H+ (R08549, EC 1.2.1.105). Catalysed by dihydrolipoyl dehydrogenase: AOQ88_00325.
- 2-Phospho-D-glycerate <=> Phosphoenolpyruvate. 2-Phospho-D-glycerate <=> Phosphoenolpyruvate + H2O (R00658, EC 4.2.1.11). Catalysed by enolase 1/2/3: eno (AOQ88_00690).
- 2-Phospho-D-glycerate <=> 3-Phospho-D-glycerate (R01518, EC 5.4.2.11). Catalysed by 2,3-bisphosphoglycerate-dependent phosphoglycerate mutase: gpmA (AOQ88_00765).
- ATP + Glycerol <=> ADP + sn-Glycerol 3-phosphate (R00847, EC 2.7.1.30). Catalysed by glycerol kinase: glpK (AOQ88_01370).
- CDP-diacylglycerol <=> Phosphatidylserine. CDP-diacylglycerol + L-Serine <=> CMP + Phosphatidylserine (R01800, EC 2.7.8.8). Catalysed by CDP-diacylglycerol---serine O-phosphatidyltransferase: pssA (AOQ88_01455).
- Phosphatidylserine <=> Phosphatidylethanolamine. Phosphatidylserine <=> Phosphatidylethanolamine + CO2 (R02055, EC 4.1.1.65). Catalysed by phosphatidylserine decarboxylase: AOQ88_00810.
- Phosphatidate <=> CDP-diacylglycerol. CTP + Phosphatidate <=> Diphosphate + CDP-diacylglycerol (R01799, EC 2.7.7.41). Catalysed by phosphatidate cytidylyltransferase: AOQ88_01250.
- Phosphatidate <=> 1-Acyl-sn-glycerol 3-phosphate. Phosphatidate + CoA <=> 1-Acyl-sn-glycerol 3-phosphate + Acyl-CoA (R02241, EC 2.3.1.51). Catalysed by 1-acyl-sn-glycerol-3-phosphate acyltransferase: AOQ88_01340.
- sn-Glycerol 3-phosphate <=> 1-Acyl-sn-glycerol 3-phosphate. sn-Glycerol 3-phosphate + Acyl-CoA <=> 1-Acyl-sn-glycerol 3-phosphate + CoA (R00851, EC 2.3.1.15). Catalysed by glycerol-3-phosphate O-acyltransferase: AOQ88_01965, AOQ88_02485.
- D-Glyceraldehyde 3-phosphate + D-Fructose 6-phosphate <=> D-Erythrose 4-phosphate + D-Xylulose 5-phosphate. D-Fructose 6-phosphate + D-Glyceraldehyde 3-phosphate <=> D-Erythrose 4-phosphate + D-Xylulose 5-phosphate (R01067, EC 2.2.1.1). Catalysed by transketolase: AOQ88_00715.
- D-Glyceraldehyde 3-phosphate + Sedoheptulose 7-phosphate <=> D-Xylulose 5-phosphate + D-Ribose 5-phosphate. Sedoheptulose 7-phosphate + D-Glyceraldehyde 3-phosphate <=> D-Ribose 5-phosphate + D-Xylulose 5-phosphate (R01641, EC 2.2.1.1). Catalysed by transketolase: AOQ88_00715.
- 2-Oxoadipate <=> Glutaryl-CoA. 2-Oxoadipate + CoA + NAD+ <=> Glutaryl-CoA + CO2 + NADH + H+ (R01933, EC 1.2.1.-). Catalysed by dihydrolipoyl dehydrogenase: AOQ88_00325.
- alpha-D-Glucose 6-phosphate <=> beta-D-Glucose 6-phosphate (R02739, EC 5.3.1.9). Catalysed by glucose-6-phosphate isomerase: pgi (AOQ88_01960), pgi (AOQ88_02490).
- alpha-D-Glucose 6-phosphate <=> beta-D-Fructose 6-phosphate (R02740, EC 5.3.1.9). Catalysed by glucose-6-phosphate isomerase: pgi.
- alpha-D-Glucose 6-phosphate <=> D-Fructose 6-phosphate (R13199, EC 5.3.1.9). Catalysed by glucose-6-phosphate isomerase: pgi.
- D-Glucose 6-phosphate <=> D-Fructose 6-phosphate (R00771, EC 5.3.1.9). Catalysed by glucose-6-phosphate isomerase: pgi.
- Aminofructose 6-phosphate <=> Iminoerythrose 4-phosphate. Aminofructose 6-phosphate + D-Ribose 5-phosphate <=> Iminoerythrose 4-phosphate + Sedoheptulose 7-phosphate (R06590, EC 2.2.1.1). Catalysed by transketolase: AOQ88_00715.
- AMP <=> ADP. ATP + AMP <=> 2 ADP (R00127, EC 2.7.4.3). Catalysed by adenylate kinase: adk (AOQ88_01030).
- Xanthosine 5'-phosphate <=> Xanthine. Xanthosine 5'-phosphate + Diphosphate <=> Xanthine + 5-Phospho-alpha-D-ribose 1-diphosphate (R02142, EC 2.4.2.8). Catalysed by hypoxanthine phosphoribosyltransferase: AOQ88_00660.
- Enzyme N6-(dihydrolipoyl)lysine + NAD+ <=> Enzyme N6-(lipoyl)lysine + NADH + H+ (R07618, EC 1.8.1.4). Catalysed by dihydrolipoyl dehydrogenase: AOQ88_00325.
